A KEGG organism pathway
Organism: Leptospira borgpetersenii JB197 (Prokaryotes > Bacteria > Spirochaetota > Leptospira)
Genes are placed on KEGG's reference pathway by orthology. The organism may not use every step.

[Reactions]
1-Acyl-sn-glycerol 3-phosphate => Phosphatidate. Phosphatidate + CoA <=> 1-Acyl-sn-glycerol 3-phosphate + Acyl-CoA (R02241, EC 2.3.1.51). Catalysed by 1-acyl-sn-glycerol-3-phosphate acyltransferase: LBJ_2059.
Glycerol => sn-Glycerol 3-phosphate. ATP + Glycerol <=> ADP + sn-Glycerol 3-phosphate (R00847, EC 2.7.1.30). Catalysed by glycerol kinase: glpK-2 (LBJ_0524), glpK-1 (LBJ_1891).
Acyl phosphate + sn-Glycerol 3-phosphate => 1-Acyl-sn-glycerol 3-phosphate. Acyl phosphate + sn-Glycerol 3-phosphate <=> 1-Acyl-sn-glycerol 3-phosphate + Orthophosphate (R12241, EC 2.3.1.275). Catalysed by acyl phosphate:glycerol-3-phosphate acyltransferase: LBJ_1035.
Digalactosyl-diacylglycerol => 1,2-Diacyl-3-beta-D-galactosyl-sn-glycerol. Digalactosyl-diacylglycerol + H2O <=> 1,2-Diacyl-3-beta-D-galactosyl-sn-glycerol + D-Galactose (R04470, EC 3.2.1.22). Catalysed by alpha-galactosidase: LBJ_2282.
D-Glyceraldehyde <=> D-Glycerate. D-Glyceraldehyde + NAD+ + H2O <=> D-Glycerate + NADH + H+ (R01752, EC 1.2.1.3). Catalysed by aldehyde dehydrogenase (NAD+): LBJ_0465.
D-Glycerate => 2-Phospho-D-glycerate. D-Glycerate + ATP <=> 2-Phospho-D-glycerate + ADP (R08572, EC 2.7.1.165). Catalysed by glycerate 2-kinase: LBJ_1671.

[Other genes on the map]
plsC (LBJ_0072): 1-acylglycerol-3-phosphate O-acyltransferase

Name of this pathway: Glycerolipid metabolism - Leptospira borgpetersenii JB197
KEGG pathway lbj00561
Class: Metabolism > Lipid metabolism
